One subsystem of Path2Models BMID000000140927, a genome-scale metabolic model of Streptococcus pyogenes serotype M2 (strain MGAS10270): 17 reactions and 32 genes.
The model assigns no subsystems; reactions are grouped by the KEGG pathway of their KEGG reaction, so a group may be only a fragment of its pathway. Arrows are two-way because the pipeline did not curate directions.

reaction | equation | compartment | EC | gene rule | PMID
D-fructose-1,6-bisphosphate D-glyceraldehyde-3-phosphate-lyase (glycerone-phosphate-forming) | D-fructofuranose 1,6-bisphosphate(4-) ⇌ D-glyceraldehyde 3-phosphate + glycerone phosphate | intracellular | 4.1.2.13 | MGAS10270_Spy1676 or MetaCyc_GHYF_1744_MONOMER | -
ATP:glycerone phosphotransferase | H(+) + ADP + glycerone phosphate ⇌ ATP + glycerone | intracellular | 2.7.1.29 | MGAS10270_Spy0432 or MetaCyc_GHYF_1741_MONOMER or MetaCyc_GHYF_483_MONOMER | -
2-Phospho-D-glycerate 2,3-phosphomutase | 3-phospho-D-glycerate ⇌ 2-phospho-D-glycerate | intracellular | 5.4.2.1, 5.4.2.4 | MGAS10270_Spy0490 or MGAS10270_Spy1235 or MGAS10270_Spy1571 or MetaCyc_GHYF_541_MONOMER or MetaCyc_GHYF_1639_MONOMER or MetaCyc_GHYF_1290_MONOMER | -
2-phospho-D-glycerate hydro-lyase (phosphoenolpyruvate-forming) | H2O + phosphoenolpyruvate ⇌ 2-phospho-D-glycerate | intracellular | 4.2.1.11 | MGAS10270_Spy0615 or MetaCyc_GHYF_667_MONOMER | -
ATP:D-fructose-6-phosphate 1-phosphotransferase | H(+) + D-fructofuranose 1,6-bisphosphate(4-) + ADP ⇌ ATP + beta-D-fructofuranose 6-phosphate(2-) | intracellular | 2.7.1.11 | MGAS10270_Spy1103 or MetaCyc_GHYF_1158_MONOMER | -
D-Fructose-1,6-bisphosphate 1-phosphohydrolase | H2O + D-fructofuranose 1,6-bisphosphate(4-) ⇌ beta-D-fructofuranose 6-phosphate(2-) + phosphate | intracellular | 3.1.3.11 | MGAS10270_Spy1103 | -
acetyl-CoA:phosphate acetyltransferase | CoA + acetyl phosphate(2-) ⇌ acetyl-CoA(4-) + phosphate | intracellular | 2.3.1.8 | MGAS10270_Spy0966 or MetaCyc_GHYF_1021_MONOMER | -
pyruvate:ferredoxin 2-oxidoreductase (CoA-acetylating) | H(+) + CO(2) + reduced ferredoxin + acetyl-CoA(4-) ⇌ CoA + oxidized ferredoxin + pyruvate | intracellular | 1.2.7.-, 1.2.7.1 | MGAS10270_Spy0869 or MGAS10270_Spy0870 or MGAS10270_Spy0871 or MGAS10270_Spy0873 or MGAS10270_Spy1636 or MGAS10270_Spy1812 | -
ATP:pyruvate,water phosphotransferase | H2O + pyruvate + ATP ⇌ 2 H(+) + AMP + phosphoenolpyruvate + phosphate | intracellular | 2.7.9.2 | MGAS10270_Spy1102 | -
phosphate:oxaloacetate carboxy-lyase (adding phosphate;phosphoenolpyruvate-forming) | H(+) + oxaloacetate + phosphate ⇌ CO(2) + H2O + phosphoenolpyruvate | intracellular | 4.1.1.31 | MGAS10270_Spy0499 | -
Formate:NAD+ oxidoreductase | formate + NAD(+) ⇌ NADH(2-) + CO(2) | intracellular | 1.2.1.2 | - | -
(S)-malate:NAD+ oxidoreductase | H(+) + NADH(2-) + oxaloacetate ⇌ NAD(+) + (S)-malate | intracellular | 1.1.1.299, 1.1.1.37, 1.1.1.38 | MetaCyc_GHYF_1042_MONOMER | -
ATP:acetate phosphotransferase | acetyl phosphate(2-) + ADP ⇌ acetate + ATP | intracellular | 2.7.2.1, 2.7.2.15 | MGAS10270_Spy0096 or MetaCyc_GHYF_1471_MONOMER or MetaCyc_GHYF_143_MONOMER | -
trimethylamine:electron-transferring flavoprotein oxidoreductase(demethylating) | H2O + Electron-transferring flavoprotein + trimethylamine ⇌ a reduced electron-transfer flavoprotein + formaldehyde + dimethylaminium | intracellular | 1.5.8.2 | MGAS10270_Spy1047 | -
5,10-Methylenetetrahydrofolate:glycine hydroxymethyltransferase | (6R)-5,10-methylenetetrahydrofolate + H2O + glycine ⇌ L-serine + (6S)-5,6,7,8-tetrahydrofolate | intracellular | 2.1.2.1 | MGAS10270_Spy0981 or MetaCyc_GHYF_1036_MONOMER | -
5,10-methylenetetrahydromethanopterin:glycine hydroxymethyltransferase | H2O + glycine + 5,10-methylenetetrahydromethanopterin(3-) ⇌ L-serine + 5,6,7,8-tetrahydromethanopterin(3-) | intracellular | 2.1.2.-, 2.1.2.1 | MGAS10270_Spy0981 | -
L-Serine:glyoxylate aminotransferase | L-serine + glyoxylate ⇌ glycine + 3-hydroxypyruvate | intracellular | 2.6.1.45 | MGAS10270_Spy0981 | -

Genes: MGAS10270_Spy1676, MetaCyc_GHYF_1744_MONOMER, MGAS10270_Spy0615, MetaCyc_GHYF_667_MONOMER, MGAS10270_Spy0490, MGAS10270_Spy1235, MGAS10270_Spy1571, MetaCyc_GHYF_541_MONOMER, MetaCyc_GHYF_1639_MONOMER, MetaCyc_GHYF_1290_MONOMER, MGAS10270_Spy1103, MetaCyc_GHYF_1158_MONOMER, MGAS10270_Spy0981, MetaCyc_GHYF_1036_MONOMER, MGAS10270_Spy0966, MetaCyc_GHYF_1021_MONOMER, MGAS10270_Spy0096, MetaCyc_GHYF_1471_MONOMER, MetaCyc_GHYF_143_MONOMER, MGAS10270_Spy0432, MetaCyc_GHYF_1741_MONOMER, MetaCyc_GHYF_483_MONOMER, MGAS10270_Spy0499, MGAS10270_Spy1047, MGAS10270_Spy0869, MGAS10270_Spy0870, MGAS10270_Spy0871, MGAS10270_Spy0873, MGAS10270_Spy1636, MGAS10270_Spy1812, MGAS10270_Spy1102, MetaCyc_GHYF_1042_MONOMER

Subsystem: Methane metabolism